bin_25_unicycler (gzampieri/coco_paper): Inorganic Ion Transport and Metabolism
Organism: an organism or community that the file does not name
24 reactions and 17 genes.
The model file names no subsystems; reactions are grouped by the subsystem or pathway that their identifiers have in BiGG, VMH, KEGG or MetaCyc, so a group may be only a fragment of its pathway.

1. Calcium / sodium antiporter (1:1)
   Calcium [cytosol] + Sodium [periplasm] ⇌ Sodium [cytosol] + Calcium [periplasm]

2. Chloride transport out via proton antiport (2:1) (periplasm)
   H+ [cytosol] + 2 Chloride [periplasm] → 2 Chloride [cytosol] + H+ [periplasm]
   Genes: bin_25_unicycler__9_21

3. Copper transport in via permease (no H+)
   Cu2+ [periplasm] → Cu2+ [cytosol]
   Genes: bin_25_unicycler__14_38

4. Potassium transport in via proton symport (periplasm)
   H+ [periplasm] + Potassium [periplasm] → H+ [cytosol] + Potassium [cytosol]
   Genes: bin_25_unicycler__6_8 or (bin_25_unicycler__6_8 and bin_25_unicycler__6_9)

5. Magnesium (Mg+2) ABC transporter (ubtake, periplasm), EC 3.6.3.2
   ATP [cytosol] + H2O [cytosol] + Magnesium [periplasm] → ADP [cytosol] + H+ [cytosol] + Magnesium [cytosol] + Phosphate [cytosol]
   Genes: bin_25_unicycler__1_111 or bin_25_unicycler__20_8 or bin_25_unicycler__3_68

6. Molybdate transport via ABC system (periplasm), EC 3.6.3.29
   ATP [cytosol] + H2O [cytosol] + Molybdate [periplasm] → ADP [cytosol] + H+ [cytosol] + Molybdate [cytosol] + Phosphate [cytosol]
   Genes: bin_25_unicycler__5_115 and bin_25_unicycler__5_117

7. Ammonia reversible transport (periplasm)
   Ammonium [periplasm] ⇌ Ammonium [cytosol]
   Genes: none (spontaneous)

8. Sulfate transport in via proton symport (periplasm to cytoplasm)
   H+ [periplasm] + Sulfate [periplasm] → H+ [cytosol] + Sulfate [cytosol]

9. Cadmium (Cd+2) transport out via proton antiport (periplasm)
   Cadmium [cytosol] + H+ [periplasm] → H+ [cytosol] + Cadmium [periplasm]
   Genes: bin_25_unicycler__6_139

10. Cadmium (+2) transport in via permease (no H+)
   Cadmium [periplasm] → Cadmium [cytosol]
   Genes: bin_25_unicycler__14_38

11. Cobalt II transport via ABC system periplasm I
   ATP [cytosol] + H2O [cytosol] + Co2+ [periplasm] → ADP [cytosol] + Co2+ [cytosol] + H+ [cytosol] + Phosphate [cytosol]
   Genes: bin_25_unicycler__1_22 or bin_25_unicycler__1_247

12. Cobalt (Co+2) transport out via proton antiport (periplasm)
   Co2+ [cytosol] + H+ [periplasm] → H+ [cytosol] + Co2+ [periplasm]
   Genes: bin_25_unicycler__6_139

13. Cobalt transport in via permease (no H+)
   Co2+ [periplasm] → Co2+ [cytosol]
   Genes: bin_25_unicycler__14_38

14. Iron (Fe+2) transport out via proton antiport (periplasm)
   Fe2+ [cytosol] + H+ [periplasm] → H+ [cytosol] + Fe2+ [periplasm]
   Genes: bin_25_unicycler__6_139

15. Iron (+2) transport in via permease (no H+)
   Fe2+ [periplasm] → Fe2+ [cytosol]
   Genes: bin_25_unicycler__14_38

16. Manganese (Mn+2) transport out via proton antiport (periplasm)
   Mn2+ [cytosol] + H+ [periplasm] → H+ [cytosol] + Mn2+ [periplasm]
   Genes: bin_25_unicycler__6_139

17. Manganese transport in via permease (no H+)
   Mn2+ [periplasm] → Mn2+ [cytosol]
   Genes: bin_25_unicycler__14_38

18. Manganese Mn2 transport via ABC system periplasm, EC 3.6.3.35
   ATP [cytosol] + H2O [cytosol] + Mn2+ [periplasm] → ADP [cytosol] + H+ [cytosol] + Mn2+ [cytosol] + Phosphate [cytosol]
   Genes: bin_25_unicycler__7_89

19. Nickle (Ni+2) transport out via proton antiport (periplasm)
   Nickel [cytosol] + H+ [periplasm] → H+ [cytosol] + Nickel [periplasm]
   Genes: bin_25_unicycler__6_139

20. Nickel transport via ABC system (uptake, periplasm), EC 3.6.3.24
   ATP [cytosol] + H2O [cytosol] + Nickel [periplasm] → ADP [cytosol] + H+ [cytosol] + Nickel [cytosol] + Phosphate [cytosol]
   Genes: bin_25_unicycler__1_22 or bin_25_unicycler__1_23

21. Zinc (Zn+2) ABC transporter, efflux (periplasm), EC 3.6.3.5
   ATP [cytosol] + H2O [cytosol] + Zinc [cytosol] → ADP [cytosol] + H+ [cytosol] + Phosphate [cytosol] + Zinc [periplasm]
   Genes: bin_25_unicycler__12_14

22. Zinc transport in via permease (no H+)
   Zinc [periplasm] → Zinc [cytosol]
   Genes: bin_25_unicycler__14_38

23. Zinc (Zn+2) transport out via proton antiport (periplasm)
   Zinc [cytosol] + H+ [periplasm] → H+ [cytosol] + Zinc [periplasm]
   Genes: bin_25_unicycler__6_139

24. Zinc (Zn+2) transport via ABC system (periplasm), EC 3.6.3.5
   ATP [cytosol] + H2O [cytosol] + Zinc [periplasm] → ADP [cytosol] + H+ [cytosol] + Phosphate [cytosol] + Zinc [cytosol]
   Genes: bin_25_unicycler__19_3 or bin_25_unicycler__7_89 or bin_25_unicycler__7_90